Cardiolipin Biosynthesis CL(18:2(9Z,12Z)/18:2(9Z,12Z)/20:2(11Z,14Z)/16:1(9Z)) (SMP0217707)

Organism: Homo sapiens
Category: Metabolite Pathway / Metabolic

Summary:
Cardiolipin (CL) is an important component of the inner mitochondrial membrane where it constitutes about 20% of the total lipid composition. It is essential for the optimal function of numerous enzymes that are involved in mitochondrial energy metabolism (Wikipedia). Cardiolipin biosynthesis occurs mainly in the mitochondria, but there also exists an alternative synthesis route for CDP-diacylglycerol that takes place in the endoplasmic reticulum. This second route may supplement this pathway. All membrane-localized enzymes are coloured dark green in the image. First, dihydroxyacetone phosphate (or glycerone phosphate) from glycolysis is used by the cytosolic enzyme glycerol-3-phosphate dehydrogenase [NAD(+)] to synthesize sn-glycerol 3-phosphate. Second, the mitochondrial outer membrane enzyme glycerol-3-phosphate acyltransferase esterifies an acyl-group to the sn-1 position of sn-glycerol 3-phosphate to form 1-acyl-sn-glycerol 3-phosphate (lysophosphatidic acid or LPA). Third, the enzyme 1-acyl-sn-glycerol-3-phosphate acyltransferase converts LPA into phosphatidic acid (PA or 1,2-diacyl-sn-glycerol 3-phosphate) by esterifying an acyl-group to the sn-2 position of the glycerol backbone. PA is then transferred to the inner mitochondrial membrane to continue cardiolipin synthesis. Fourth, magnesium-dependent phosphatidate cytidylyltransferase catalyzes the conversion of PA into CDP-diacylglycerol. Fifth, CDP-diacylglycerol--glycerol-3-phosphate 3-phosphatidyltransferase synthesizes phosphatidylglycerophosphate (PGP). Sixth, phosphatidylglycerophosphatase and protein-tyrosine phosphatase dephosphorylates PGP to form phosphatidylglycerol (PG). Last, cardiolipin synthase catalyzes the synthesis of cardiolipin by transferring a phosphatidyl group from a second CDP-diacylglycerol to PG. It requires a divalent metal cation cofactor.

References:
PMID 16678169, PMID 21173190, PMID 22409430, PMID 16460752, PMID 24549054, PMID 7772607, PMID 14702039, PMID 17974005